One subsystem of Path2Models BMID000000140350, a genome-scale metabolic model of Clavibacter michiganensis subsp. michiganensis (strain NCPPB 382): 6 reactions and 4 genes.
The model assigns no subsystems; reactions are grouped by the KEGG pathway of their KEGG reaction, so a group may be only a fragment of its pathway. Arrows are two-way because the pipeline did not curate directions.

- H(+) + diphosphate(3-) + AMP + (R)-pantothenate ⇌ beta-alanine zwitterion + ATP + (R)-pantoate in the intracellular. (R)-Pantoate:beta-alanine ligase (AMP-forming) (EC 6.3.2.1), encoded by CMM_0853.
- 3-oxopropanoate + L-glutamate ⇌ beta-alanine zwitterion + 2-oxoglutarate in the intracellular. beta-alanine:2-oxoglutarate aminotransferase (EC 2.6.1.19, 2.6.1.55), encoded by CMM_2163.
- H(+) + L-aspartate(1-) ⇌ CO(2) + beta-alanine zwitterion in the intracellular. L-aspartate 1-carboxy-lyase (beta-alanine-forming) (EC 4.1.1.11, 4.1.1.15), encoded by CMM_0532.
- 3-oxopropanoate + L-alanine zwitterion ⇌ beta-alanine zwitterion + pyruvate in the intracellular. L-Alanine:3-oxopropanoate aminotransferase (EC 2.6.1.18), encoded by CMM_2163.
- CoA + 3-oxopropanoate + NAD(+) ⇌ NADH(2-) + CO(2) + acetyl-CoA(4-) in the intracellular. 3-Oxopropanoate:NAD+ oxidoreductase (decarboxylating, CoA-acetylating) (EC 1.2.1.-, 1.2.1.18, 1.2.1.27), encoded by CMM_0776.
- CO(2) + acetyl-CoA(4-) + NADPH ⇌ CoA + 3-oxopropanoate + NADP(+) in the intracellular. 3-Oxopropanoate:NADP+ oxidoreductase (decarboxylating, CoA-acetylating) (EC 1.2.1.-, 1.2.1.18), encoded by CMM_0776.

Subsystem: beta-Alanine metabolism